Model Exported from COBRA Toolbox (emilpaulitz/PCM): 2-Oxocarboxylic acid metabolism
Organism: an organism or community that the file does not name
76 reactions and 27 genes.

- [FA0705] CoA 2:0 [Acetyl coenzyme A] + Glutamate + H+, proton + 23.9241 prot_Q84JF4 → N-Acetyl-L-glutamate + CoA in the chloroplast. acetyl-CoA:L-glutamate N-acetyltransferase (EC 2.3.1.1), encoded by At2g22910. Rhea 24292, 24293; KEGG R00259; MetaNetX MNXR190531.
- N-Acetyl-L-glutamate + CoA + 23.9241 prot_Q84JF4 → [FA0705] CoA 2:0 [Acetyl coenzyme A] + Glutamate + H+, proton in the chloroplast. acetyl-CoA:L-glutamate N-acetyltransferase (reversible) (EC 2.3.1.1), encoded by At2g22910. Rhea 24292, 24293; KEGG R00259; MetaNetX MNXR190531.
- [FA0705] CoA 2:0 [Acetyl coenzyme A] + Glutamate + H+, proton + 17.3483 prot_Q9ZUR7 → N-Acetyl-L-glutamate + CoA in the chloroplast. acetyl-CoA:L-glutamate N-acetyltransferase (EC 2.3.1.1), encoded by At2g37500. Rhea 24292, 24293; KEGG R00259; MetaNetX MNXR190531.
- N-Acetyl-L-glutamate + CoA + 17.3483 prot_Q9ZUR7 → [FA0705] CoA 2:0 [Acetyl coenzyme A] + Glutamate + H+, proton in the chloroplast. acetyl-CoA:L-glutamate N-acetyltransferase (reversible) (EC 2.3.1.1), encoded by At2g37500. Rhea 24292, 24293; KEGG R00259; MetaNetX MNXR190531.
- [FA0705] CoA 2:0 [Acetyl coenzyme A] + Glutamate + H+, proton + 24.0011 prot_B5X4Z4 → N-Acetyl-L-glutamate + CoA in the chloroplast. acetyl-CoA:L-glutamate N-acetyltransferase (EC 2.3.1.1), encoded by At4g37670. Rhea 24292, 24293; KEGG R00259; MetaNetX MNXR190531.
- N-Acetyl-L-glutamate + CoA + 24.0011 prot_B5X4Z4 → [FA0705] CoA 2:0 [Acetyl coenzyme A] + Glutamate + H+, proton in the chloroplast. acetyl-CoA:L-glutamate N-acetyltransferase (reversible) (EC 2.3.1.1), encoded by At4g37670. Rhea 24292, 24293; KEGG R00259; MetaNetX MNXR190531.
- H2O, water + [FA0705] CoA 2:0 [Acetyl coenzyme A] + Oxaloacetate + 0.448197 prot_standard → H+, proton + Citrate + CoA in the chloroplast. acetyl-CoA:oxaloacetate C-acetyltransferase (thioester-hydrolysing) (EC 2.3.3.1, 2.3.3.3, 2.3.3.5, 2.3.3.16), no gene assigned. Rhea 16845, 16846; KEGG R00351; MetaNetX MNXR190844.
- NADH + 2 H+, proton + 2-Oxobutanoate + CO2, carbon dioxide + 1.34583 prot_Q9SA14 → D-erythro-3-Methylmalate + NAD+ in the chloroplast. (2R,3S)-3-methylmalate:NAD+ oxidoreductase (EC 1.1.1.85), encoded by At1g31180. Rhea 32715, 32716; KEGG R00994; MetaNetX MNXR106779.
- D-erythro-3-Methylmalate + NAD+ + 1.34583 prot_Q9SA14 → NADH + 2 H+, proton + 2-Oxobutanoate + CO2, carbon dioxide in the chloroplast. (2R,3S)-3-methylmalate:NAD+ oxidoreductase (reversible) (EC 1.1.1.85), encoded by At1g31180. Rhea 32715, 32716; KEGG R00994; MetaNetX MNXR106779.
- NADH + 2 H+, proton + 2-Oxobutanoate + CO2, carbon dioxide + 1.33122 prot_P93832 → D-erythro-3-Methylmalate + NAD+ in the chloroplast. (2R,3S)-3-methylmalate:NAD+ oxidoreductase (EC 1.1.1.85), encoded by At1g80560. Rhea 32715, 32716; KEGG R00994; MetaNetX MNXR106779.
- D-erythro-3-Methylmalate + NAD+ + 1.33122 prot_P93832 → NADH + 2 H+, proton + 2-Oxobutanoate + CO2, carbon dioxide in the chloroplast. (2R,3S)-3-methylmalate:NAD+ oxidoreductase (reversible) (EC 1.1.1.85), encoded by At1g80560. Rhea 32715, 32716; KEGG R00994; MetaNetX MNXR106779.
- NADH + 2 H+, proton + 2-Oxobutanoate + CO2, carbon dioxide + 1.35549 prot_Q9FMT1 → D-erythro-3-Methylmalate + NAD+ in the chloroplast. (2R,3S)-3-methylmalate:NAD+ oxidoreductase (EC 1.1.1.85), encoded by At5g14200. Rhea 32715, 32716; KEGG R00994; MetaNetX MNXR106779.
- D-erythro-3-Methylmalate + NAD+ + 1.35549 prot_Q9FMT1 → NADH + 2 H+, proton + 2-Oxobutanoate + CO2, carbon dioxide in the chloroplast. (2R,3S)-3-methylmalate:NAD+ oxidoreductase (reversible) (EC 1.1.1.85), encoded by At5g14200. Rhea 32715, 32716; KEGG R00994; MetaNetX MNXR106779.
- alpha-Ketoglutarate, 2-Oxoglutarate + H+, proton + L-Isoleucine + 0.0599154 prot_G00752 → Glutamate + (S)-3-Methyl-2-oxopentanoic acid in the chloroplast. L-Isoleucine:2-oxoglutarate aminotransferase (EC 2.6.1.42), encoded by ATAre_1_3G44870. Rhea 24801, 24802; KEGG R02199; MetaNetX MNXR198610.
- Glutamate + Oxaloacetate + 0.0205439 prot_G00609 → alpha-Ketoglutarate, 2-Oxoglutarate + Aspartate in the chloroplast. L-Aspartate:2-oxoglutarate aminotransferase (reversible) (EC 2.6.1.1), encoded by ATAre_1_2G21560. Rhea 21824, 21825; KEGG R00355; MetaNetX MNXR192556.
- NADPH + alpha-Ketoglutarate, 2-Oxoglutarate + CO2, carbon dioxide + 0.448197 prot_standard → NADP+ + Isocitrate in the chloroplast. Isocitrate:NADP+ oxidoreductase (decarboxylating) (reversible) (EC 1.1.1.42), no gene assigned. KEGG R00267; MetaNetX MNXR191121.
- NADP+ + Isocitrate + 0.448197 prot_standard → NADPH + alpha-Ketoglutarate, 2-Oxoglutarate + CO2, carbon dioxide in the chloroplast. Isocitrate:NADP+ oxidoreductase (decarboxylating) (EC 1.1.1.42), no gene assigned. KEGG R00267; MetaNetX MNXR191121.
- alpha-Ketoglutarate, 2-Oxoglutarate + Aspartate + 0.0205439 prot_G00609 → Glutamate + Oxaloacetate in the chloroplast. L-Aspartate:2-oxoglutarate aminotransferase (EC 2.6.1.1), encoded by ATAre_1_2G21560. Rhea 21824, 21825; KEGG R00355; MetaNetX MNXR192556.
- Glutamate + Oxaloacetate + 0.0206064 prot_G01147 → alpha-Ketoglutarate, 2-Oxoglutarate + Aspartate in the chloroplast. L-Aspartate:2-oxoglutarate aminotransferase (reversible) (EC 2.6.1.1), encoded by ATAre_1_4G38550. Rhea 21824, 21825; KEGG R00355; MetaNetX MNXR192556.
- alpha-Ketoglutarate, 2-Oxoglutarate + Aspartate + 0.0206064 prot_G01147 → Glutamate + Oxaloacetate in the chloroplast. L-Aspartate:2-oxoglutarate aminotransferase (EC 2.6.1.1), encoded by ATAre_1_4G38550. Rhea 21824, 21825; KEGG R00355; MetaNetX MNXR192556.
- Glutamate + Phenylpyruvate + 0.0205439 prot_G00609 → alpha-Ketoglutarate, 2-Oxoglutarate + Phenylalanine in the chloroplast. L-Phenylalanine:2-oxoglutarate aminotransferase (reversible) (EC 2.6.1.1, 2.6.1.9), encoded by ATAre_1_2G21560. Rhea 25152, 25153; KEGG R00694; MetaNetX MNXR126234.
- alpha-Ketoglutarate, 2-Oxoglutarate + Phenylalanine + 0.0205439 prot_G00609 → Glutamate + Phenylpyruvate in the chloroplast. L-Phenylalanine:2-oxoglutarate aminotransferase (EC 2.6.1.1, 2.6.1.9), encoded by ATAre_1_2G21560. Rhea 25152, 25153; KEGG R00694; MetaNetX MNXR126234.
- Glutamate + Phenylpyruvate + 0.0206064 prot_G01147 → alpha-Ketoglutarate, 2-Oxoglutarate + Phenylalanine in the chloroplast. L-Phenylalanine:2-oxoglutarate aminotransferase (reversible) (EC 2.6.1.1, 2.6.1.9), encoded by ATAre_1_4G38550. Rhea 25152, 25153; KEGG R00694; MetaNetX MNXR126234.
- alpha-Ketoglutarate, 2-Oxoglutarate + Phenylalanine + 0.0206064 prot_G01147 → Glutamate + Phenylpyruvate in the chloroplast. L-Phenylalanine:2-oxoglutarate aminotransferase (EC 2.6.1.1, 2.6.1.9), encoded by ATAre_1_4G38550. Rhea 25152, 25153; KEGG R00694; MetaNetX MNXR126234.
- Glutamate + 4-Methyl-2-oxopentanoate + 0.148933 prot_G00752 → alpha-Ketoglutarate, 2-Oxoglutarate + L-Leucine in the chloroplast. L-Leucine:2-oxoglutarate aminotransferase (reversible) (EC 2.6.1.42), encoded by ATAre_1_3G44870. Rhea 18321, 18322; KEGG R01090; MetaNetX MNXR192685.
- alpha-Ketoglutarate, 2-Oxoglutarate + L-Leucine + 0.0861593 prot_G00752 → Glutamate + 4-Methyl-2-oxopentanoate in the chloroplast. L-Leucine:2-oxoglutarate aminotransferase (EC 2.6.1.42), encoded by ATAre_1_3G44870. Rhea 18321, 18322; KEGG R01090; MetaNetX MNXR192685.
- Glutamate + 3-Methyl-2-oxobutanoate + 0.0599154 prot_G00752 → alpha-Ketoglutarate, 2-Oxoglutarate + L-Valine in the chloroplast. L-Valine:2-oxoglutarate aminotransferase (reversible) (EC 2.6.1.42), encoded by ATAre_1_3G44870. Rhea 24813, 24814; KEGG R01214; MetaNetX MNXR96230.
- alpha-Ketoglutarate, 2-Oxoglutarate + L-Valine + 0.0847584 prot_G00752 → Glutamate + 3-Methyl-2-oxobutanoate in the chloroplast. L-Valine:2-oxoglutarate aminotransferase (EC 2.6.1.42), encoded by ATAre_1_3G44870. Rhea 24813, 24814; KEGG R01214; MetaNetX MNXR96230.
- Glutamate + (S)-3-Methyl-2-oxopentanoic acid + 0.0599154 prot_G00752 → alpha-Ketoglutarate, 2-Oxoglutarate + H+, proton + L-Isoleucine in the chloroplast. L-Isoleucine:2-oxoglutarate aminotransferase (reversible) (EC 2.6.1.42), encoded by ATAre_1_3G44870. Rhea 24801, 24802; KEGG R02199; MetaNetX MNXR198610.
- alpha-Ketoglutarate, 2-Oxoglutarate + H+, proton + N-Acetylornithine + 7.26935 prot_G00012 → Glutamate + N-Acetyl-L-glutamate 5-semialdehyde in the chloroplast. N2-Acetyl-L-ornithine:2-oxoglutarate aminotransferase (EC 2.6.1.11), encoded by ATAre_1_1G71460. Rhea 18049, 18050; KEGG R02283; MetaNetX MNXR95388.
- Glutamate + H+, proton + N-Acetylornithine + 0.448197 prot_standard → L-Ornithine + N-Acetyl-L-glutamate in the chloroplast. N2-Acetyl-L-ornithine:L-glutamate N-acetyltransferase (EC 2.3.1.35), no gene assigned. Rhea 15349, 15350; KEGG R02282; MetaNetX MNXR102221.
- Adenosine 5-triphosphate + H+, proton + N-Acetyl-L-glutamate + 0.04492 prot_G00913 → Adenosine 5-diphosphate + N-Acetyl-L-glutamate 5-phosphate in the chloroplast. ATP:N-acetyl-L-glutamate 5-phosphotransferase (EC 2.7.2.8), encoded by ATAre_1_3G52430. Rhea 14629, 14630; KEGG R02649; MetaNetX MNXR95256.
- Adenosine 5-diphosphate + N-Acetyl-L-glutamate 5-phosphate + 0.04492 prot_G00913 → Adenosine 5-triphosphate + H+, proton + N-Acetyl-L-glutamate in the chloroplast. ATP:N-acetyl-L-glutamate 5-phosphotransferase (reversible) (EC 2.7.2.8), encoded by ATAre_1_3G52430. Rhea 14629, 14630; KEGG R02649; MetaNetX MNXR95256.
- Adenosine 5-triphosphate + Aspartate + 69.2518 prot_G00327 → Adenosine 5-diphosphate + Aspartyl-4-phosphate in the chloroplast. ATP:L-aspartate 4-phosphotransferase (EC 2.7.2.4), encoded by ATAre_1_1G37640. Rhea 23776, 23777; KEGG R00480; MetaNetX MNXR96085.
- NADPH + H+, proton + Aspartyl-4-phosphate + 0.448197 prot_standard → NADP+ + Orthophosphate + Aspartate 4-semialdehyde in the chloroplast. L-Aspartate-4-semialdehyde:NADP+ oxidoreductase (phosphorylating) (reversible) (EC 1.2.1.11), no gene assigned. Rhea 24284, 24285; KEGG R02291; MetaNetX MNXR96039.
- NADP+ + Orthophosphate + Aspartate 4-semialdehyde + 0.448197 prot_standard → NADPH + H+, proton + Aspartyl-4-phosphate in the chloroplast. L-Aspartate-4-semialdehyde:NADP+ oxidoreductase (phosphorylating) (EC 1.2.1.11), no gene assigned. Rhea 24284, 24285; KEGG R02291; MetaNetX MNXR96039.
- NADP+ + Orthophosphate + H+, proton + N-Acetyl-L-glutamate 5-semialdehyde + 6.94374 prot_G00510 → NADPH + N-Acetyl-L-glutamate 5-phosphate in the chloroplast. N-acetyl-L-glutamate-5-semialdehyde:NADP+ 5-oxidoreductase (phosphrylating) (EC 1.2.1.38), encoded by ATAre_1_2G19430. Rhea 21588, 21589; KEGG R03443; MetaNetX MNXR95530.
- NADPH + N-Acetyl-L-glutamate 5-phosphate + 6.94374 prot_G00510 → NADP+ + Orthophosphate + H+, proton + N-Acetyl-L-glutamate 5-semialdehyde in the chloroplast. N-acetyl-L-glutamate-5-semialdehyde:NADP+ 5-oxidoreductase (phosphrylating) (reversible) (EC 1.2.1.38), encoded by ATAre_1_2G19430. Rhea 21588, 21589; KEGG R03443; MetaNetX MNXR95530.
- 2 H+, proton + alpha-Isopropylmalate + 7.76034e-05 prot_G00610 + 0.000159901 prot_G00982 → H2O, water + 2-Isopropylmaleate in the chloroplast. 2-Isopropylmalate hydro-lyase (EC 4.2.1.33), encoded by ATAre_1_2G41330 and ATAre_1_4G20310. Rhea 16293, 16294; KEGG R03968; MetaNetX MNXR195472.
- H2O, water + N-Acetylornithine + 0.448197 prot_standard → Acetate + L-Ornithine + H+, proton in the chloroplast. N2-acetyl-L-ornithine amidohydrolase (EC 3.5.1.14, 3.5.1.16), no gene assigned. Rhea 15941, 15942; KEGG R00669; MetaNetX MNXR95377. Evidence and GPR from Uniprot or BRENDA
- 2 H+, proton + (2R,3S)-3-Isopropylmalate + 7.76034e-05 prot_G00610 + 0.000159901 prot_G00982 → H2O, water + 2-Isopropylmaleate in the chloroplast. 3-Isopropylmalate hydro-lyase (EC 4.2.1.33), encoded by ATAre_1_2G41330 and ATAre_1_4G20310. Rhea 10676, 10677; KEGG R04001; MetaNetX MNXR195474.
- H2O, water + [FA0705] CoA 2:0 [Acetyl coenzyme A] + 3-Methyl-2-oxobutanoate + 0.0352951 prot_G00197 → H+, proton + alpha-Isopropylmalate + CoA in the chloroplast. acetyl-CoA:3-methyl-2-oxobutanoate C-acetyltransferase (thioester-hydrolysing, carboxymethyl-forming); (EC 2.3.3.13), encoded by ATAre_1_1G27050. Rhea 21524, 21525; KEGG R01213; MetaNetX MNXR188277.
- H+, proton + (2R,3S)-3-Isopropylmalate + NAD+ + 1.10641 prot_G00377 → NADH + (2S)-2-Isopropyl-3-oxosuccinate in the chloroplast. (2R,3S)-3-isopropylmalate:NAD+ oxidoreductase (EC 1.1.1.85), encoded by ATAre_1_1G71420. Rhea 10892, 10893; KEGG R04426; MetaNetX MNXR100878.
- (2S)-2-Isopropyl-3-oxosuccinate + 1.10641 prot_G00377 → H+, proton + 4-Methyl-2-oxopentanoate + CO2, carbon dioxide in the chloroplast. 2-Oxo-4-methyl-3-carboxypentanoate decarboxylation (EC 1.1.1.85), encoded by ATAre_1_1G71420. Rhea 25078, 25079; KEGG R01652; MetaNetX MNXR102180.
- NADPH + H+, proton + 3-Hydroxy-3-methyl-2-oxobutanoic acid + 3.27932 prot_G00937 → NADP+ + (R)-2,3-dihydroxy-3-methylbutanoate in the chloroplast. (R)-2,3-Dihydroxy-3-methylbutanoate:NADP+ oxidoreductase (isomerizing) (reversible) (EC 1.1.1.86), encoded by ATAre_1_3G53410. Rhea 31139, 31140; KEGG R04440; MetaNetX MNXR100904.
- NADP+ + (R)-2,3-dihydroxy-3-methylbutanoate + 3.27932 prot_G00937 → NADPH + H+, proton + 3-Hydroxy-3-methyl-2-oxobutanoic acid in the chloroplast. (R)-2,3-Dihydroxy-3-methylbutanoate:NADP+ oxidoreductase (isomerizing) (EC 1.1.1.86), encoded by ATAre_1_3G53410. Rhea 31139, 31140; KEGG R04440; MetaNetX MNXR100904.
- NADPH + H+, proton + (R)-3-Hydroxy-3-methyl-2-oxopentanoate + 3.27932 prot_G00937 → NADP+ + (R)-2,3-Dihydroxy-3-methylpentanoate in the chloroplast. (R)-2,3-Dihydroxy-3-methylpentanoate:NADP+ oxidoreductase (isomerizing) (reversible) (EC 1.1.1.86), encoded by ATAre_1_3G53410. KEGG R05068; MetaNetX MNXR188296.
- NADP+ + (R)-2,3-Dihydroxy-3-methylpentanoate + 3.27932 prot_G00937 → NADPH + H+, proton + (R)-3-Hydroxy-3-methyl-2-oxopentanoate in the chloroplast. (R)-2,3-Dihydroxy-3-methylpentanoate:NADP+ oxidoreductase (isomerizing) (EC 1.1.1.86), encoded by ATAre_1_3G53410. KEGG R05068; MetaNetX MNXR188296.
- H2O, water + Pyruvate + [FA0705] CoA 2:0 [Acetyl coenzyme A] + H+, proton + 0.448197 prot_standard → (R)-2-Methylmalate + CoA in the chloroplast. rxn05109 (EC 2.3.3.21), no gene assigned. Rhea 19045, 19046; KEGG R07399; MetaNetX MNXR149906. Evidence and GPR from Uniprot or BRENDA
- (R)-2-Methylmalate + 0.448197 prot_standard → H2O, water + 2-Methylmaleate in the chloroplast. (R)-2-methylmalate hydro-lyase (2-methylmaleate-forming) (EC 4.2.1.35), no gene assigned. Rhea 22332, 22333; KEGG R03896; MetaNetX MNXR148444. Evidence and GPR from Uniprot or BRENDA
- H2O, water + [FA0705] CoA 2:0 [Acetyl coenzyme A] + 3-Methyl-2-oxobutanoate + 0.0350235 prot_G00167 → H+, proton + alpha-Isopropylmalate + CoA in the chloroplast. acetyl-CoA:3-methyl-2-oxobutanoate C-acetyltransferase (thioester-hydrolysing, carboxymethyl-forming); (EC 2.3.3.13), encoded by ATAre_1_1G65250. Rhea 21524, 21525; KEGG R01213; MetaNetX MNXR188277.
- Pyruvate + 2 H+, proton + 2-Oxobutanoate + 1.04377 prot_G00720 → (S)-2-Aceto-2-hydroxybutanoate + CO2, carbon dioxide in the chloroplast. pyruvate:2-oxobutanoate acetaldehydetransferase (decarboxylating) (EC 2.2.1.6), encoded by ATAre_1_3G43800. Rhea 27654, 27655; KEGG R08648; MetaNetX MNXR151587.
- (S)-2-Aceto-2-hydroxybutanoate + 3.27932 prot_G00937 → (R)-3-Hydroxy-3-methyl-2-oxopentanoate in the chloroplast. (S)-2-Aceto-2-hydroxybutanoate:NADP+ oxidoreductase (isomerizing) (EC 1.1.1.86), encoded by ATAre_1_3G53410. Rhea 25404, 25405; KEGG R05069; MetaNetX MNXR191966.
- (R)-3-Hydroxy-3-methyl-2-oxopentanoate + 3.27932 prot_G00937 → (S)-2-Aceto-2-hydroxybutanoate in the chloroplast. (S)-2-Aceto-2-hydroxybutanoate:NADP+ oxidoreductase (isomerizing) (reversible) (EC 1.1.1.86), encoded by ATAre_1_3G53410. Rhea 25404, 25405; KEGG R05069; MetaNetX MNXR191966.
- alpha-Isopropylmalate + 7.76034e-05 prot_G00610 + 0.000159901 prot_G00982 → (2R,3S)-3-Isopropylmalate in the chloroplast. (2R,3S)-3-isopropylmalate hydro-lyase (2-isopropylmaleate-forming) (reversible) (EC 4.2.1.33), encoded by ATAre_1_2G41330 and ATAre_1_4G20310. Rhea 32287, 32288; KEGG R10170; MetaNetX MNXR113536.
- (2R,3S)-3-Isopropylmalate + NAD+ + 1.10641 prot_G00377 → NADH + 4-Methyl-2-oxopentanoate + CO2, carbon dioxide in the chloroplast. (2R,3S)-3-isopropylmalate:NAD+ oxidoreductase (EC 1.1.1.85), encoded by ATAre_1_1G71420. Rhea 32271, 32272; KEGG R10052; MetaNetX MNXR113436.
- (2R,3S)-3-Isopropylmalate + 7.76034e-05 prot_G00610 + 0.000159901 prot_G00982 → alpha-Isopropylmalate in the chloroplast. (2R,3S)-3-isopropylmalate hydro-lyase (2-isopropylmaleate-forming) (EC 4.2.1.33), encoded by ATAre_1_2G41330 and ATAre_1_4G20310. Rhea 32287, 32288; KEGG R10170; MetaNetX MNXR113536.
- H2O, water + [FA0705] CoA 2:0 [Acetyl coenzyme A] + 3-Methyl-2-oxobutanoate + 0.0282556 prot_G01470 → H+, proton + alpha-Isopropylmalate + CoA in the chloroplast. acetyl-CoA:3-methyl-2-oxobutanoate C-acetyltransferase (thioester-hydrolysing, carboxymethyl-forming); (EC 2.3.3.13), encoded by ATAre_1_5G29550. Rhea 21524, 21525; KEGG R01213; MetaNetX MNXR188277.
- H2O, water + [FA0705] CoA 2:0 [Acetyl coenzyme A] + 3-Methyl-2-oxobutanoate + 0.0279 prot_G01287 → H+, proton + alpha-Isopropylmalate + CoA in the chloroplast. acetyl-CoA:3-methyl-2-oxobutanoate C-acetyltransferase (thioester-hydrolysing, carboxymethyl-forming); (EC 2.3.3.13), encoded by ATAre_1_5G29560. Rhea 21524, 21525; KEGG R01213; MetaNetX MNXR188277.
- H2O, water + cis-Aconitate + 4.82473 prot_G00645 → Citrate in the chloroplast. citrate hydro-lyase (cis-aconitate-forming) (reversible) (EC 4.2.1.3), encoded by ATAre_1_2G13480. Rhea 10228, 10229; KEGG R01325; MetaNetX MNXR154367.
- Citrate + 4.7337 prot_G00645 → Isocitrate in the chloroplast. citrate hydroxymutase (EC 4.2.1.3), encoded by ATAre_1_2G13480. KEGG R01324; MetaNetX MNXR191571.
- Isocitrate + 22.8078 prot_G00645 → Citrate in the chloroplast. citrate hydroxymutase (reversible) (EC 4.2.1.3), encoded by ATAre_1_2G13480. KEGG R01324; MetaNetX MNXR191571.
- Citrate + 4.7337 prot_G00645 → H2O, water + cis-Aconitate in the chloroplast. citrate hydro-lyase (cis-aconitate-forming) (EC 4.2.1.3), encoded by ATAre_1_2G13480. Rhea 10228, 10229; KEGG R01325; MetaNetX MNXR154367.
- H2O, water + cis-Aconitate + 4.82473 prot_G00645 → Isocitrate in the chloroplast. isocitrate hydro-lyase (cis-aconitate-forming) (reversible) (EC 4.2.1.3), encoded by ATAre_1_2G13480. KEGG R01900; MetaNetX MNXR191427.
- Isocitrate + 22.8078 prot_G00645 → H2O, water + cis-Aconitate in the chloroplast. isocitrate hydro-lyase (cis-aconitate-forming) (EC 4.2.1.3), encoded by ATAre_1_2G13480. KEGG R01900; MetaNetX MNXR191427.
- H2O, water + 2-Methylmaleate + 0.448197 prot_standard → D-erythro-3-Methylmalate in the chloroplast. 2-methylmaleate hydratase; (EC 4.2.1.35), no gene assigned. Rhea 42424, 42425; KEGG R03898; MetaNetX MNXR153206. Evidence and GPR from Uniprot or BRENDA
- H2O, water + 2-Isopropylmaleate + 7.76034e-05 prot_G00610 + 0.000159901 prot_G00982 → 2 H+, proton + alpha-Isopropylmalate in the chloroplast. 2-Isopropylmalate hydro-lyase (reversible) (EC 4.2.1.33), encoded by ATAre_1_2G41330 and ATAre_1_4G20310. Rhea 16293, 16294; KEGG R03968; MetaNetX MNXR195472.
- H2O, water + 2-Isopropylmaleate + 7.76034e-05 prot_G00610 + 0.000159901 prot_G00982 → 2 H+, proton + (2R,3S)-3-Isopropylmalate in the chloroplast. 3-Isopropylmalate hydro-lyase (reversible) (EC 4.2.1.33), encoded by ATAre_1_2G41330 and ATAre_1_4G20310. Rhea 10676, 10677; KEGG R04001; MetaNetX MNXR195474.
- H2O, water + 3-Methyl-2-oxobutanoate + 0.599089 prot_G00768 → (R)-2,3-dihydroxy-3-methylbutanoate in the chloroplast. (R)-2,3-Dihydroxy-3-methylbutanoate hydro-lyase (reversible) (EC 4.2.1.9), encoded by ATAre_1_3G32980. Rhea 20936, 20937; KEGG R04441; MetaNetX MNXR97358.
- (R)-2,3-dihydroxy-3-methylbutanoate + 0.599089 prot_G00768 → H2O, water + 3-Methyl-2-oxobutanoate in the chloroplast. (R)-2,3-Dihydroxy-3-methylbutanoate hydro-lyase (EC 4.2.1.9), encoded by ATAre_1_3G32980. Rhea 20936, 20937; KEGG R04441; MetaNetX MNXR97358.
- (R)-2,3-Dihydroxy-3-methylpentanoate + 0.599089 prot_G00768 → H2O, water + (S)-3-Methyl-2-oxopentanoic acid in the chloroplast. (R)-2,3-Dihydroxy-3-methylpentanoate hydro-lyase (EC 4.2.1.9), encoded by ATAre_1_3G32980. Rhea 27694, 27695; KEGG R05070; MetaNetX MNXR198617.
- Glutamate + N-Acetyl-L-glutamate 5-semialdehyde + 7.26935 prot_G00012 → alpha-Ketoglutarate, 2-Oxoglutarate + H+, proton + N-Acetylornithine in the chloroplast. N2-Acetyl-L-ornithine:2-oxoglutarate aminotransferase (reversible) (EC 2.6.1.11), encoded by ATAre_1_1G71460. Rhea 18049, 18050; KEGG R02283; MetaNetX MNXR95388.
- alpha-Ketoglutarate, 2-Oxoglutarate + CoA + NAD+ + 0.448197 prot_standard → NADH + Succinyl-CoA + CO2, carbon dioxide in the chloroplast. 2-oxoglutarate:NAD+ 2-oxidoreductase (CoA-succinylating); (EC 1.2.1.105), no gene assigned. Rhea 27786, 27787; KEGG R08549; MetaNetX MNXR190634. Evidence and GPR from Uniprot or BRENDA
- Adenosine 5-triphosphate + Aspartate + 42.631 prot_G00802 → Adenosine 5-diphosphate + Aspartyl-4-phosphate in the chloroplast. ATP:L-aspartate 4-phosphotransferase (EC 2.7.2.4), encoded by ATAre_1_3G11060. Rhea 23776, 23777; KEGG R00480; MetaNetX MNXR96085.
- Adenosine 5-triphosphate + Aspartate + 69.8248 prot_G00995 → Adenosine 5-diphosphate + Aspartyl-4-phosphate in the chloroplast. ATP:L-aspartate 4-phosphotransferase (EC 2.7.2.4), encoded by ATAre_1_4G26820. Rhea 23776, 23777; KEGG R00480; MetaNetX MNXR96085.
- Adenosine 5-triphosphate + Aspartate + 43.3825 prot_G01560 → Adenosine 5-diphosphate + Aspartyl-4-phosphate in the chloroplast. ATP:L-aspartate 4-phosphotransferase (EC 2.7.2.4), encoded by ATAre_1_5G21040. Rhea 23776, 23777; KEGG R00480; MetaNetX MNXR96085.